One subsystem of Pseudomonas_SEED_model (YongNie-PKU/GSMM-models), a genome-scale metabolic model of an organism or community that the file does not name: 4 reactions and 4 genes.
The model file names no subsystems; reactions are grouped by the subsystem or pathway that their identifiers have in BiGG, VMH, KEGG or MetaCyc, so a group may be only a fragment of its pathway.

- S-Adenosyl-L-methionine + Cycloartenol ⇌ S-Adenosyl-homocysteine + H+ + 24-Methylenecycloartanol in the cytosol_0. rxn07312 (EC 2.1.1.41), encoded by QKJ33718.1.
- S-Adenosyl-L-methionine + Zymosterol ⇌ S-Adenosyl-homocysteine + H+ + Fecosterol in the cytosol_0. S-Adenosyl-L-methionine:zymosterol C-methyltransferase (EC 2.1.1.41), encoded by QKJ33718.1.
- H2O + Cholesterol ester ⇌ Carboxylic acid + H+ + Cholesterol in the cytosol_0. cholesterol ester acylhydrolase (EC 3.1.1.13), encoded by QKJ36450.1 or QKJ36581.1.
- Squalene 2,3-oxide ⇌ Lanosterol in the cytosol_0. (S)-2,3-Epoxysqualene mutase (cyclizing, lanosterol-forming) (EC 5.4.99.7), encoded by ENSB:F0nK74ff0tAwnhm.

Subsystem: Steroid biosynthesis